One subsystem of Lactobacillus similis DSM 23365 = JCM 2765 (Tjmoutinho/Lactobacillus), a genome-scale metabolic model of Secundilactobacillus similis DSM 23365 = JCM 2765: 8 reactions and 7 genes.
The model file names no subsystems; reactions are grouped by the subsystem or pathway that their identifiers have in BiGG, VMH, KEGG or MetaCyc, so a group may be only a fragment of its pathway.

reaction | equation | compartment | EC | gene rule | PMID
Acetyl-L,L-diaminopimelate aminotransferase | 2-Oxoglutarate + N-acetyl-LL-2,6-diaminopimelate <-> L-Glutamate + L-2-Acetamido-6-oxopimelate | cytosol | 2.6.1.- | 1423804_._3_._peg_._4151 | -
Acetyl-CoA:L-2,3,4,5-tetrahydrodipicolinate N2-acetyltransferase | H2O + Acetyl-CoA + tetrahydrodipicolinate <-> CoA + L-2-Acetamido-6-oxopimelate | cytosol | 2.3.1.89 | 1423804_._3_._peg_._2442 | -
N6-Acetyl-LL-2,6-diaminoheptanedioate amidohydrolase | H2O + N-acetyl-LL-2,6-diaminopimelate <-> Acetate + LL-2,6-Diaminopimelate | cytosol | 3.5.1.47 | 1423804_._3_._peg_._2443 or 1423804_._3_._peg_._2444 | -
LL-2,6-Diaminoheptanedioate 2-epimerase | LL-2,6-Diaminopimelate <-> meso-2,6-Diaminopimelate | cytosol | 5.1.1.7 | 1423804_._3_._peg_._2436 | -
meso-2,6-diaminoheptanedioate carboxy-lyase (L-lysine-forming) | H+ + meso-2,6-Diaminopimelate <-> CO2 + L-Lysine | cytosol | 4.1.1.20 | 1423804_._3_._peg_._2440 or 1423804_._3_._peg_._2441 | -
UDP-N-acetylmuramoyl-L-alanyl-D-glutamate:(L)-meso-2,6-diaminoheptanedioate gamma-ligase (ADP-forming) | ATP + meso-2,6-Diaminopimelate + UDP-N-acetylmuramoyl-L-alanyl-D-glutamate -> ADP + Phosphate + H+ + UDP-N-acetylmuramoyl-L-alanyl-D-gamma-glutamyl-meso-2-6-diaminopimelate | cytosol | 6.3.2.13 | - | -
UDP-N-acetylmuramoyl-L-alanyl-D-glutamyl-meso-2,6-diaminoheptanedioate:D-alanyl-D-alanine ligase(ADP-forming) | ATP + Ala-Ala + UDP-N-acetylmuramoyl-L-alanyl-D-gamma-glutamyl-meso-2-6-diaminopimelate -> ADP + Phosphate + H+ + UDP-N-acetylmuramoyl-L-alanyl-D-glutamyl-6-carboxy-L-lysyl-D-alanyl- D-alanine | cytosol | 6.3.2.10, 6.3.2.15 | - | -
rxn03012 | L-2-Amino-6-oxopimelate -> H2O + H+ + tetrahydrodipicolinate | cytosol | 3.5.99.- | - | -

Subsystem: Lysine biosynthesis